Pathway: Purine metabolism - Candidatus Carsonella ruddii (Diaphorina cf. continua)
KEGG pathway crr00230
Organism: Candidatus Carsonella ruddii (Diaphorina cf. continua) (Prokaryotes > Bacteria > other Gammaproteobacteria > Carsonella)
The steps and any description are KEGG's general ones. This genome's genes are matched to them by orthology.
Class: Metabolism > Nucleotide metabolism

[Reactions]
* IMP => N6-(1,2-Dicarboxyethyl)-AMP. GTP + IMP + L-Aspartate <=> GDP + Orthophosphate + N6-(1,2-Dicarboxyethyl)-AMP (R01135, EC 6.3.4.4). Catalysed by adenylosuccinate synthase: purA (CRDco_0330).
* D-Ribose 5-phosphate => 5-Phospho-alpha-D-ribose 1-diphosphate. ATP + D-Ribose 5-phosphate <=> AMP + 5-Phospho-alpha-D-ribose 1-diphosphate (R01049, EC 2.7.6.1). Catalysed by ribose-phosphate pyrophosphokinase: prs (CRDco_0460).

[Modules complete in this genome]
* PRPP biosynthesis, ribose-5P => PRPP (M00005)
